# Cardiolipin Biosynthesis CL(18:4(6Z,9Z,12Z,15Z)/22:5(4Z,7Z,10Z,13Z,16Z)/22:6(4Z,7Z,10Z,13Z,16Z,19Z)/22:5(4Z,7Z,10Z,13Z,16Z)) (SMP0253534)

Organism: Homo sapiens
Category: Metabolite Pathway / Metabolic

## Summary
Cardiolipin (CL) is an important component of the inner mitochondrial membrane where it constitutes about 20% of the total lipid composition. It is essential for the optimal function of numerous enzymes that are involved in mitochondrial energy metabolism (Wikipedia). Cardiolipin biosynthesis occurs mainly in the mitochondria, but there also exists an alternative synthesis route for CDP-diacylglycerol that takes place in the endoplasmic reticulum. This second route may supplement this pathway. All membrane-localized enzymes are coloured dark green in the image. First, dihydroxyacetone phosphate (or glycerone phosphate) from glycolysis is used by the cytosolic enzyme glycerol-3-phosphate dehydrogenase [NAD(+)] to synthesize sn-glycerol 3-phosphate. Second, the mitochondrial outer membrane enzyme glycerol-3-phosphate acyltransferase esterifies an acyl-group to the sn-1 position of sn-glycerol 3-phosphate to form 1-acyl-sn-glycerol 3-phosphate (lysophosphatidic acid or LPA). Third, the enzyme 1-acyl-sn-glycerol-3-phosphate acyltransferase converts LPA into phosphatidic acid (PA or 1,2-diacyl-sn-glycerol 3-phosphate) by esterifying an acyl-group to the sn-2 position of the glycerol backbone. PA is then transferred to the inner mitochondrial membrane to continue cardiolipin synthesis. Fourth, magnesium-dependent phosphatidate cytidylyltransferase catalyzes the conversion of PA into CDP-diacylglycerol. Fifth, CDP-diacylglycerol--glycerol-3-phosphate 3-phosphatidyltransferase synthesizes phosphatidylglycerophosphate (PGP). Sixth, phosphatidylglycerophosphatase and protein-tyrosine phosphatase dephosphorylates PGP to form phosphatidylglycerol (PG). Last, cardiolipin synthase catalyzes the synthesis of cardiolipin by transferring a phosphatidyl group from a second CDP-diacylglycerol to PG. It requires a divalent metal cation cofactor.

## References
PMID 16678169, PMID 21173190, PMID 22409430, PMID 18238778, PMID 16460752, PMID 24549054, PMID 7772607, PMID 14702039, PMID 17974005